A KEGG organism pathway
Organism: Bacillus velezensis UCMB5033 (Prokaryotes > Bacteria > Bacilli > Bacillus)
The steps and any description are KEGG's general ones. This genome's genes are matched to them by orthology.

## Genes
- secY (RBAU_0143): preprotein translocase subunit [K03076]
- secE (RBAU_0107): preprotein translocase subunit [K03073]
- secG (RBAU_3227): preprotein translocase subunit [K03075]
- secDF (RBAU_2614): protein-export membrane protein [K12257]
- yrbF (RBAU_2619): component of the preprotein translocase [K03210]
- oxaAB (RBAU_2356): Sec-independent factor for membrane protein insertion (YidC/SpoIIIJ family) [K03217]
- oxaAA (RBAU_3933): Sec-independent factor for membrane protein insertion (YidC/SpoIIIJ family) [K03217]
- secA (RBAU_3384): translocase binding subunit (ATPase) [K03070; EC 7.4.2.8]
- ffh (RBAU_1557): signal recognition particle protein [K03106; EC 3.6.5.4]
- RBAU_misc_RNA_33: SRP_bact [K01983]
- ftsY (RBAU_1554): signal recognition particle (docking protein) [K03110]
- tatAD (RBAU_0266): component of the twin-arginine pre-protein translocation pathway [K03116]
- tatAY (RBAU_0598): component of the twin-arginine pre-protein translocation pathway [K03116]
- tatCD (RBAU_0267): component of the twin-arginine pre-protein translocation pathway [K03118]
- tatCY (RBAU_0599): component of the twin-arginine pre-protein translocation pathway [K03118]
- sipV (RBAU_1033): type I signal peptidase [K03100; EC 3.4.21.89]
- sipT (RBAU_1398): type I signal peptidase [K03100; EC 3.4.21.89]
- sipS (RBAU_2283): type I signal peptidase [K03100; EC 3.4.21.89]
- lspA (RBAU_1504): signal peptidase II [K03101; EC 3.4.23.36]
- sipW (RBAU_2431): type I signal peptidase [K13280; EC 3.4.21.89]

This pathway is Protein export - Bacillus velezensis UCMB5033.
KEGG pathway bama03060
Class: Genetic Information Processing > Folding, sorting and degradation

The protein export is the active transport of proteins from the cytoplasm to the exterior of the cell, or to the periplasmic compartment in Gram-negative bacteria. The sec dependent pathway is the general protein export system that transports newly synthesized proteins into or across the cell membrane. The translocation channel is formed from a conserved trimeric membrane protein complex, called the Sec61/SecY complex. The twin-arginine translocation (Tat) pathway is another protein transport system that transports folded proteins in bacteria, archaea, and chloroplasts. Many Tat systems comprise three functionally different membrane proteins, TatA, TatB, and TatC, but TatA and TatE seem to have overlapping functions, with TatA having by far the more important role.
